A KEGG organism pathway
Organism: Acidovorax sp. FHTAMBA (Prokaryotes > Bacteria > Betaproteobacteria > Acidovorax)
Derived from the reference map by orthology, which does not show that the pathway is active here.
Only part of this genome's gene assignments is listed here.

[Reactions]
- (2S,4S)-4-Hydroxy-2,3,4,5-tetrahydrodipicolinate => 2,3,4,5-Tetrahydrodipicolinate. 2,3,4,5-Tetrahydrodipicolinate + NAD+ + H2O <=> (2S,4S)-4-Hydroxy-2,3,4,5-tetrahydrodipicolinate + NADH + H+ (R04198, EC 1.17.1.8). Catalysed by 4-hydroxy-tetrahydrodipicolinate reductase: dapB (AAFF19_00100).
- (2S,4S)-4-Hydroxy-2,3,4,5-tetrahydrodipicolinate => 2,3,4,5-Tetrahydrodipicolinate. 2,3,4,5-Tetrahydrodipicolinate + NADP+ + H2O <=> (2S,4S)-4-Hydroxy-2,3,4,5-tetrahydrodipicolinate + NADPH + H+ (R04199, EC 1.17.1.8). Catalysed by 4-hydroxy-tetrahydrodipicolinate reductase: dapB.
- 2,3,4,5-Tetrahydrodipicolinate => N-Succinyl-2-L-amino-6-oxoheptanedioate. Succinyl-CoA + 2,3,4,5-Tetrahydrodipicolinate + H2O <=> CoA + N-Succinyl-2-L-amino-6-oxoheptanedioate (R04365, EC 2.3.1.117). Catalysed by 2,3,4,5-tetrahydropyridine-2,6-dicarboxylate N-succinyltransferase: dapD (AAFF19_14295).

This pathway is Lysine biosynthesis - Acidovorax sp. FHTAMBA.
KEGG pathway acix00300
Class: Metabolism > Amino acid metabolism
